One subsystem of iCN718 strain model 470.2673, a genome-scale metabolic model of Acinetobacter baumannii strain 470.2673: 19 reactions and 28 genes.

- L-Malate + NAD+ → CO2 + NADH + Pyruvate in the cytosol. Malic enzyme (NAD) (EC 1.1.1.38, 1.1.1.39), encoded by ABAYE3731 or ABAYE1138.
- ATP C10H12N5O13P3 + H2O + Pyruvate → AMP C10H12N5O7P + 2 H+ + Phosphoenolpyruvate + Phosphate in the cytosol. Phosphoenolpyruvate synthase (EC 2.7.9.2), encoded by ABAYE1391.
- CO2 + H2O + Phosphoenolpyruvate → H+ + Oxaloacetate + Phosphate in the cytosol. Phosphoenolpyruvate carboxylase (EC 4.1.1.31), encoded by ABAYE0028.
- GTP C10H12N5O14P3 + Oxaloacetate ⇌ CO2 + GDP C10H12N5O11P2 + Phosphoenolpyruvate in the cytosol. Phosphoenolpyruvate carboxykinase (GTP) (EC 4.1.1.32), encoded by ABAYE0818.
- ITP C10H11N4O14P3 + Oxaloacetate ⇌ CO2 + IDP C10H11N4O11P2 + Phosphoenolpyruvate in the cytosol. ITPOXAL, no gene assigned.
- D-Lactate + NAD+ ⇌ H+ + NADH + Pyruvate in the cytosol. D-lactate dehydrogenase (EC 1.1.1.28), encoded by ABAYE3796.
- L-Lactate + NAD+ ⇌ H+ + NADH + Pyruvate in the cytosol. L-lactate dehydrogenase (EC 1.1.1.27), encoded by lldD.
- CO2 + Pyruvate ⇌ Enol-oxaloacetate in the cytosol. L24DC, encoded by ABAYE1027.
- L-Malate + NADP+ → CO2 + NADPH + Pyruvate in the cytosol. Malic enzyme (NADP) (EC 1.1.1.40), encoded by ABAYE3731 or ABAYE1138.
- FAD + L-Malate → FADH2 + Oxaloacetate in the cytosol. (S)-Malate:(acceptor) oxidoreductase (EC 1.1.5.4), encoded by ABAYE2869.
- Acetaldehyde + H2O + NADP+ ⇌ Acetate + 2 H+ + NADPH in the cytosol. Aldehyde dehydrogenase (acetaldehyde, NADP) (EC 1.2.1.-, 1.2.1.4, 1.2.1.5), encoded by ABAYE1028 or ABAYE1460 or ABAYE2333 or ABAYE2837.
- Acetate + ATP C10H12N5O13P3 ⇌ Acetyl phosphate + ADP C10H12N5O10P2 in the cytosol. Acetate kinase (EC 2.7.2.1, 2.7.2.15), encoded by ABAYE3282.
- Acetyl-CoA + Phosphate ⇌ Acetyl phosphate + CoA in the cytosol. Phosphotransacetylase (EC 2.3.1.8), encoded by ABAYE1138 or ABAYE3283.
- Acetate + ATP C10H12N5O13P3 ⇌ Acetyl-adenylate + Diphosphate in the cytosol. AADb, encoded by ABAYE0179 or ABAYE1413 or ABAYE3766.
- Acetyl-adenylate + CoA ⇌ Acetyl-CoA + AMP C10H12N5O7P in the cytosol. AADa, encoded by ABAYE0179 or ABAYE1413 or ABAYE3766.
- 2 Acetyl-CoA → Acetoacetyl-CoA + CoA in the cytosol. Acetyl-CoA C-acetyltransferase (EC 2.3.1.9), encoded by ABAYE0629 or ABAYE0638 or ABAYE1916 or ABAYE2307.
- Hydroxy ethyl Thiamin diphosphate + Lipoamide C8H15NOS2 ⇌ S-Acetyldihydrolipoamide + Thiamine diphosphate in the cytosol. 2-alpha-Hydroxyethylthiamine diphosphate lipoamide, encoded by ABAYE0157 or (ABAYE1947 or ABAYE1948).
- Reduced glutathione + Methylglyoxal ⇌ (R)-S-Lactoylglutathione in the cytosol. Lactoylglutathione lyase (EC 4.4.1.5), encoded by ABAYE1052.
- H2O + (R)-S-Lactoylglutathione → Reduced glutathione + H+ + D-Lactate in the cytosol. Hydroxyacylglutathione hydrolase (EC 3.1.2.6), encoded by ABAYE1362 or ABAYE1940.

Subsystem: Pyruvate metabolism